iCN718 strain model 470.2913: Tryptophan metabolism
Organism: Acinetobacter baumannii strain 470.2913
11 reactions and 18 genes.

reaction | equation | compartment | EC | gene rule | PMID
TRPTRS: Tryptophanyl-tRNA synthetase | ATP C10H12N5O13P3 + TRNA(Trp) + L-Tryptophan → AMP C10H12N5O7P + Diphosphate + L-Tryptophanyl-tRNA(Trp) | cytosol | 6.1.1.2 | ABAYE0788 | -
AMID3: Amidase | H2O + Indole 3 acetamide C10H10N2O ⇌ Indole 3 acetate C10H8NO2 + Ammonium | cytosol | 3.5.1.4 | ABAYE1700 or ABAYE2422 | -
LFORKYNHYD: L-Formylkynurenine hydrolase | L Formylkynurenine C11H12N2O4 + H2O ⇌ L-Alanine + H+ + N-Formylanthranilate | cytosol | 3.7.1.3 | ABAYE1599 | -
KYN: Kynureninase | L Kynurenine C10H12N2O3 + H2O ⇌ L-Alanine + Anthranilate + H+ | cytosol | 3.7.1.3 | ABAYE1599 | -
HKYNH: 3 Hydroxy L kynurenine hydrolase | H2O + 3 Hydroxy L kynurenine C10H12N2O4 ⇌ 3 Hydroxyanthranilate C7H7NO3 + L-Alanine | cytosol | 3.7.1.3 | ABAYE1599 | -
CTLSE | 2 3 Hydroxyanthranilate C7H7NO3 + 2 O2 → Cinnavalinante + 2 Hydrogen peroxide | cytosol | - | ABAYE2270 or ABAYE2342 or ABAYE3366 | -
INDPYRD: Indole 3 pyruvate decarboxylase | H+ + Indolepyruvate C11H8NO3 ⇌ CO2 + Indole 3 acetaldehyde C10H9NO | cytosol | 4.1.1.43, 4.1.1.74 | ABAYE1030 | -
ALDD20x: Aldehyde dehydrogenase (indole-3-acetaldehyde, NAD) | H2O + Indole 3 acetaldehyde C10H9NO + NAD+ → 2 H+ + Indole 3 acetate C10H8NO2 + NADH | cytosol | 1.2.1.3 | ABAYE1028 or ABAYE1460 or ABAYE2333 or ABAYE2837 | -
ALDD20y: Aldehyde dehydrogenase  indole 3 acetaldehyde  NADP | H2O + Indole 3 acetaldehyde C10H9NO + NADP+ → 2 H+ + Indole 3 acetate C10H8NO2 + NADPH | cytosol | 1.2.1.5 | ABAYE1028 or ABAYE1460 or ABAYE2333 or ABAYE2837 | -
ODH2E | 2 Oxoadipate + CoA + NAD+ → CO2 + Glutaryl-CoA mitochondria + NADH | cytosol | - | ABAYE0780 | -
MTFF | 5-Methyltetrahydrofolate + 3-(2-Aminoethyl)-1H-indol-5-ol ⇌ 5-Formyltetrahydrofolate + H2O + 5-MeOT | cytosol | - | ABAYE0624 or ABAYE2481 or ABAYE2566 or ABAYE2771 or ABAYE2871 | -